A KEGG organism pathway
Organism: Cronobacter malonaticus LMG 23826 (Prokaryotes > Bacteria > Enterobacteria > Cronobacter)
The steps and any description are KEGG's general ones. This genome's genes are matched to them by orthology.

## Reaction sequence 1
1) Pyruvate => (S)-2-Acetolactate. (S)-2-Acetolactate + CO2 <=> 2 Pyruvate (R00226, EC 2.2.1.6). Catalysed by acetolactate synthase I/II/III large subunit: AFK66_005245, AFK66_016190, AFK66_018915; acetolactate synthase I/III small subunit: ilvH (AFK66_016185); acetolactate synthase II small subunit: ilvM (AFK66_018910).
2) (S)-2-Acetolactate <=> 3-Hydroxy-3-methyl-2-oxobutanoic acid (R05071, EC 1.1.1.86). Catalysed by ketol-acid reductoisomerase: AFK66_018885.
3) 3-Hydroxy-3-methyl-2-oxobutanoic acid => (R)-2,3-Dihydroxy-3-methylbutanoate. (R)-2,3-Dihydroxy-3-methylbutanoate + NADP+ <=> 3-Hydroxy-3-methyl-2-oxobutanoic acid + NADPH + H+ (R04440, EC 1.1.1.86). Catalysed by ketol-acid reductoisomerase: AFK66_018885.
  Alternative to steps 2-3: (S)-2-Acetolactate => (R)-2,3-Dihydroxy-3-methylbutanoate. (R)-2,3-Dihydroxy-3-methylbutanoate + NADP+ <=> (S)-2-Acetolactate + NADPH + H+ (R04439, EC 1.1.1.86). Catalysed by ketol-acid reductoisomerase: AFK66_018885.
4) (R)-2,3-Dihydroxy-3-methylbutanoate => 3-Methyl-2-oxobutanoic acid. (R)-2,3-Dihydroxy-3-methylbutanoate <=> 3-Methyl-2-oxobutanoic acid + H2O (R04441, EC 4.2.1.9). Catalysed by dihydroxy-acid dehydratase: AFK66_018900.
5) 3-Methyl-2-oxobutanoic acid <=> L-Valine. L-Valine + 2-Oxoglutarate <=> 3-Methyl-2-oxobutanoic acid + L-Glutamate (R01214, EC 2.6.1.42). Catalysed by branched-chain amino acid aminotransferase: AFK66_018905.
6) New starting compound: 2-Oxobutanoate => (S)-2-Aceto-2-hydroxybutanoate. Pyruvate + 2-Oxobutanoate <=> (S)-2-Aceto-2-hydroxybutanoate + CO2 (R08648, EC 2.2.1.6). Catalysed by acetolactate synthase I/II/III large subunit: AFK66_005245, AFK66_016190, AFK66_018915; acetolactate synthase I/III small subunit: ilvH; acetolactate synthase II small subunit: ilvM.
7) (S)-2-Aceto-2-hydroxybutanoate <=> (R)-3-Hydroxy-3-methyl-2-oxopentanoate (R05069, EC 1.1.1.86). Catalysed by ketol-acid reductoisomerase: AFK66_018885.
8) (R)-3-Hydroxy-3-methyl-2-oxopentanoate => (R)-2,3-Dihydroxy-3-methylpentanoate. (R)-2,3-Dihydroxy-3-methylpentanoate + NADP+ <=> (R)-3-Hydroxy-3-methyl-2-oxopentanoate + NADPH + H+ (R05068, EC 1.1.1.86). Catalysed by ketol-acid reductoisomerase: AFK66_018885.
9) (R)-2,3-Dihydroxy-3-methylpentanoate => (S)-3-Methyl-2-oxopentanoic acid. (R)-2,3-Dihydroxy-3-methylpentanoate <=> (S)-3-Methyl-2-oxopentanoic acid + H2O (R05070, EC 4.2.1.9). Catalysed by dihydroxy-acid dehydratase: AFK66_018900.
10) (S)-3-Methyl-2-oxopentanoic acid <=> L-Isoleucine. L-Isoleucine + 2-Oxoglutarate <=> (S)-3-Methyl-2-oxopentanoic acid + L-Glutamate (R02199, EC 2.6.1.42). Catalysed by branched-chain amino acid aminotransferase: AFK66_018905.

## Reaction sequence 2
1) L-Aspartate => 4-Phospho-L-aspartate. ATP + L-Aspartate <=> ADP + 4-Phospho-L-aspartate (R00480, EC 2.7.2.4). Catalysed by aspartate kinase: AFK66_002010; bifunctional aspartokinase / homoserine dehydrogenase 1: thrA (AFK66_016535); bifunctional aspartokinase / homoserine dehydrogenase 2: metL (AFK66_019070).
2) 4-Phospho-L-aspartate => L-Aspartate 4-semialdehyde. L-Aspartate 4-semialdehyde + Orthophosphate + NADP+ <=> 4-Phospho-L-aspartate + NADPH + H+ (R02291, EC 1.2.1.11). Catalysed by aspartate-semialdehyde dehydrogenase: AFK66_001250.
3) L-Aspartate 4-semialdehyde => (2S,4S)-4-Hydroxy-2,3,4,5-tetrahydrodipicolinate. L-Aspartate 4-semialdehyde + Pyruvate <=> (2S,4S)-4-Hydroxy-2,3,4,5-tetrahydrodipicolinate + H2O (R10147, EC 4.3.3.7). Catalysed by 4-hydroxy-tetrahydrodipicolinate synthase: AFK66_004795, AFK66_023605.
4) (2S,4S)-4-Hydroxy-2,3,4,5-tetrahydrodipicolinate => 2,3,4,5-Tetrahydrodipicolinate. 2,3,4,5-Tetrahydrodipicolinate + NAD+ + H2O <=> (2S,4S)-4-Hydroxy-2,3,4,5-tetrahydrodipicolinate + NADH + H+ (R04198, EC 1.17.1.8). Catalysed by 4-hydroxy-tetrahydrodipicolinate reductase: AFK66_016370. Alternatively: 2,3,4,5-Tetrahydrodipicolinate + NADP+ + H2O <=> (2S,4S)-4-Hydroxy-2,3,4,5-tetrahydrodipicolinate + NADPH + H+ (R04199, EC 1.17.1.8). Catalysed by 4-hydroxy-tetrahydrodipicolinate reductase: AFK66_016370.
5) 2,3,4,5-Tetrahydrodipicolinate => N-Succinyl-2-L-amino-6-oxoheptanedioate. Succinyl-CoA + 2,3,4,5-Tetrahydrodipicolinate + H2O <=> CoA + N-Succinyl-2-L-amino-6-oxoheptanedioate (R04365, EC 2.3.1.117). Catalysed by 2,3,4,5-tetrahydropyridine-2,6-dicarboxylate N-succinyltransferase: dapD (AFK66_015745).
6) N-Succinyl-2-L-amino-6-oxoheptanedioate => N-Succinyl-LL-2,6-diaminoheptanedioate. N-Succinyl-LL-2,6-diaminoheptanedioate + 2-Oxoglutarate <=> N-Succinyl-2-L-amino-6-oxoheptanedioate + L-Glutamate (R04475, EC 2.6.1.17). Catalysed by acetylornithine/N-succinyldiaminopimelate aminotransferase: argD (AFK66_001545).
7) N-Succinyl-LL-2,6-diaminoheptanedioate => LL-2,6-Diaminoheptanedioate. N-Succinyl-LL-2,6-diaminoheptanedioate + H2O <=> Succinate + LL-2,6-Diaminoheptanedioate (R02734, EC 3.5.1.18). Catalysed by succinyl-diaminopimelate desuccinylase: AFK66_004830.
8) LL-2,6-Diaminoheptanedioate <=> meso-2,6-Diaminoheptanedioate (R02735, EC 5.1.1.7). Catalysed by diaminopimelate epimerase: dapF (AFK66_018730).
9) meso-2,6-Diaminoheptanedioate => L-Lysine. meso-2,6-Diaminoheptanedioate <=> L-Lysine + CO2 (R00451, EC 4.1.1.20). Catalysed by diaminopimelate decarboxylase: AFK66_003495.

## Reaction sequence 3 (genes listed for only part of it)
1) L-Aspartate => 4-Phospho-L-aspartate. Reaction R00480 (AFK66_002010, thrA, metL), as in step 1 of reaction sequence 2.
2) 4-Phospho-L-aspartate => L-Aspartate 4-semialdehyde. Reaction R02291 (AFK66_001250), as in step 2 of reaction sequence 2.
3) L-Aspartate 4-semialdehyde => L-Homoserine. L-Homoserine + NAD+ <=> L-Aspartate 4-semialdehyde + NADH + H+ (R01773, EC 1.1.1.3). Catalysed by bifunctional aspartokinase / homoserine dehydrogenase 1: thrA; bifunctional aspartokinase / homoserine dehydrogenase 2: metL. Alternatively: L-Homoserine + NADP+ <=> L-Aspartate 4-semialdehyde + NADPH + H+ (R01775, EC 1.1.1.3). Catalysed by bifunctional aspartokinase / homoserine dehydrogenase 1: thrA; bifunctional aspartokinase / homoserine dehydrogenase 2: metL.
4) L-Homoserine => O-Succinyl-L-homoserine. Succinyl-CoA + L-Homoserine <=> CoA + O-Succinyl-L-homoserine (R01777, EC 2.3.1.46). Catalysed by homoserine O-succinyltransferase/O-acetyltransferase: AFK66_001920.
5) O-Succinyl-L-homoserine => L-Cystathionine. O-Succinyl-L-homoserine + L-Cysteine <=> L-Cystathionine + Succinate (R03260, EC 2.5.1.48). Catalysed by cystathionine gamma-synthase: AFK66_019075.
6) From the product of step 3: L-Homoserine => O-Phospho-L-homoserine. ATP + L-Homoserine <=> ADP + O-Phospho-L-homoserine (R01771, EC 2.7.1.39). Catalysed by homoserine kinase: AFK66_016530.
7) O-Phospho-L-homoserine => L-Cystathionine. Reaction R13363. No gene is listed for this step.
8) L-Cystathionine => L-Homocysteine. L-Cystathionine + H2O <=> L-Homocysteine + Ammonia + Pyruvate (R01286, EC 4.4.1.13). Catalysed by cysteine-S-conjugate beta-lyase: AFK66_002915; cysteine-S-conjugate beta-lyase: AFK66_007570, AFK66_010395.
9) L-Homocysteine => L-Methionine. 5-Methyltetrahydrofolate + L-Homocysteine <=> Tetrahydrofolate + L-Methionine (R00946, EC 2.1.1.13). Catalysed by 5-methyltetrahydrofolate--homocysteine methyltransferase: metH (AFK66_001945). Alternatively: 5-Methyltetrahydropteroyltri-L-glutamate + L-Homocysteine <=> Tetrahydropteroyltri-L-glutamate + L-Methionine (R04405, EC 2.1.1.14). Catalysed by 5-methyltetrahydropteroyltriglutamate--homocysteine methyltransferase: AFK66_018640.

## Reaction sequence 4
1) 5-Phospho-alpha-D-ribose 1-diphosphate => 1-(5-Phospho-D-ribosyl)-ATP. 1-(5-Phospho-D-ribosyl)-ATP + Diphosphate <=> ATP + 5-Phospho-alpha-D-ribose 1-diphosphate (R01071, EC 2.4.2.17). Catalysed by ATP phosphoribosyltransferase: hisG (AFK66_007000).
2) 1-(5-Phospho-D-ribosyl)-ATP => Phosphoribosyl-AMP. 1-(5-Phospho-D-ribosyl)-ATP + H2O <=> Phosphoribosyl-AMP + Diphosphate (R04035, EC 3.6.1.31). Catalysed by phosphoribosyl-AMP cyclohydrolase / phosphoribosyl-ATP pyrophosphohydrolase: AFK66_006965.
3) Phosphoribosyl-AMP => 5-(5-Phospho-D-ribosylaminoformimino)-1-(5-phosphoribosyl)-imidazole-4-carboxamide. Phosphoribosyl-AMP + H2O <=> 5-(5-Phospho-D-ribosylaminoformimino)-1-(5-phosphoribosyl)-imidazole-4-carboxamide (R04037, EC 3.5.4.19). Catalysed by phosphoribosyl-AMP cyclohydrolase / phosphoribosyl-ATP pyrophosphohydrolase: AFK66_006965.
4) 5-(5-Phospho-D-ribosylaminoformimino)-1-(5-phosphoribosyl)-imidazole-4-carboxamide <=> N-(5'-Phospho-D-1'-ribulosylformimino)-5-amino-1-(5''-phospho-D-ribosyl)-4-imidazolecarboxamide (R04640, EC 5.3.1.16). Catalysed by phosphoribosylformimino-5-aminoimidazole carboxamide ribotide isomerase: AFK66_006975.
5) N-(5'-Phospho-D-1'-ribulosylformimino)-5-amino-1-(5''-phospho-D-ribosyl)-4-imidazolecarboxamide => D-erythro-1-(Imidazol-4-yl)glycerol 3-phosphate. N-(5'-Phospho-D-1'-ribulosylformimino)-5-amino-1-(5''-phospho-D-ribosyl)-4-imidazolecarboxamide + L-Glutamine <=> D-erythro-1-(Imidazol-4-yl)glycerol 3-phosphate + 1-(5'-Phosphoribosyl)-5-amino-4-imidazolecarboxamide + L-Glutamate (R04558, EC 4.3.2.10). Catalysed by imidazole glycerol-phosphate synthase subunit HisF: AFK66_006970; imidazole glycerol-phosphate synthase subunit HisH: hisH (AFK66_006980).
6) D-erythro-1-(Imidazol-4-yl)glycerol 3-phosphate => 3-(Imidazol-4-yl)-2-oxopropyl phosphate. D-erythro-1-(Imidazol-4-yl)glycerol 3-phosphate <=> 3-(Imidazol-4-yl)-2-oxopropyl phosphate + H2O (R03457, EC 4.2.1.19). Catalysed by imidazoleglycerol-phosphate dehydratase / histidinol-phosphatase: AFK66_006985.
7) 3-(Imidazol-4-yl)-2-oxopropyl phosphate => L-Histidinol phosphate. L-Histidinol phosphate + 2-Oxoglutarate <=> 3-(Imidazol-4-yl)-2-oxopropyl phosphate + L-Glutamate (R03243, EC 2.6.1.9). Catalysed by histidinol-phosphate aminotransferase: AFK66_006990.
8) L-Histidinol phosphate => L-Histidinol. L-Histidinol phosphate + H2O <=> L-Histidinol + Orthophosphate (R03013, EC 3.1.3.15). Catalysed by imidazoleglycerol-phosphate dehydratase / histidinol-phosphatase: AFK66_006985.
9) L-Histidinol => L-Histidinal. L-Histidinol + NAD+ <=> L-Histidinal + NADH + H+ (R03012, EC 1.1.1.23). Catalysed by histidinol dehydrogenase: hisD (AFK66_006995).
10) L-Histidinal => L-Histidine. L-Histidinal + H2O + NAD+ <=> L-Histidine + NADH + H+ (R01163, EC 1.1.1.23). Catalysed by histidinol dehydrogenase: hisD.

## Reaction sequence 5
1) Phosphoenolpyruvate + D-Erythrose 4-phosphate => 2-Dehydro-3-deoxy-D-arabino-heptonate 7-phosphate. Phosphoenolpyruvate + D-Erythrose 4-phosphate + H2O <=> 2-Dehydro-3-deoxy-D-arabino-heptonate 7-phosphate + Orthophosphate (R01826, EC 2.5.1.54). Catalysed by 3-deoxy-7-phosphoheptulonate synthase: AFK66_004245, AFK66_011035, AFK66_013435.
2) 2-Dehydro-3-deoxy-D-arabino-heptonate 7-phosphate => 3-Dehydroquinate. 2-Dehydro-3-deoxy-D-arabino-heptonate 7-phosphate <=> 3-Dehydroquinate + Orthophosphate (R03083, EC 4.2.3.4). Catalysed by 3-dehydroquinate synthase: aroB (AFK66_001455).
3) 3-Dehydroquinate => 3-Dehydroshikimate. 3-Dehydroquinate <=> 3-Dehydroshikimate + H2O (R03084, EC 4.2.1.10). Catalysed by 3-dehydroquinate dehydratase II: AFK66_018210.
4) 3-Dehydroshikimate => Shikimate. Shikimate + NADP+ <=> 3-Dehydroshikimate + NADPH + H+ (R02413, EC 1.1.1.25). Catalysed by shikimate dehydrogenase: AFK66_001885.
5) Shikimate => Shikimate 3-phosphate. ATP + Shikimate <=> ADP + Shikimate 3-phosphate (R02412, EC 2.7.1.71). Catalysed by shikimate kinase: aroK (AFK66_001450), AFK66_014910.
6) Shikimate 3-phosphate => 5-O-(1-Carboxyvinyl)-3-phosphoshikimate. Phosphoenolpyruvate + Shikimate 3-phosphate <=> Orthophosphate + 5-O-(1-Carboxyvinyl)-3-phosphoshikimate (R03460, EC 2.5.1.19). Catalysed by 3-phosphoshikimate 1-carboxyvinyltransferase: AFK66_012705.
7) 5-O-(1-Carboxyvinyl)-3-phosphoshikimate => Chorismate. 5-O-(1-Carboxyvinyl)-3-phosphoshikimate <=> Chorismate + Orthophosphate (R01714, EC 4.2.3.5). Catalysed by chorismate synthase: AFK66_005840.

## Reaction sequence 6
1) Chorismate => Anthranilate. Chorismate + Ammonia <=> Anthranilate + Pyruvate + H2O (R00985, EC 4.1.3.27). Catalysed by anthranilate synthase component I: AFK66_008465; anthranilate synthase/phosphoribosyltransferase: AFK66_008460. Alternatively: Chorismate + L-Glutamine <=> Anthranilate + Pyruvate + L-Glutamate (R00986, EC 4.1.3.27). Catalysed by anthranilate synthase component I: AFK66_008465; anthranilate synthase/phosphoribosyltransferase: AFK66_008460.
2) Anthranilate => N-(5-Phospho-D-ribosyl)anthranilate. N-(5-Phospho-D-ribosyl)anthranilate + Diphosphate <=> Anthranilate + 5-Phospho-alpha-D-ribose 1-diphosphate (R01073, EC 2.4.2.18). Catalysed by anthranilate synthase/phosphoribosyltransferase: AFK66_008460.
3) N-(5-Phospho-D-ribosyl)anthranilate <=> 1-(2-Carboxyphenylamino)-1-deoxy-D-ribulose 5-phosphate (R03509, EC 5.3.1.24). Catalysed by indole-3-glycerol phosphate synthase / phosphoribosylanthranilate isomerase: AFK66_008455.
4) 1-(2-Carboxyphenylamino)-1-deoxy-D-ribulose 5-phosphate => Indoleglycerol phosphate. 1-(2-Carboxyphenylamino)-1-deoxy-D-ribulose 5-phosphate <=> Indoleglycerol phosphate + CO2 + H2O (R03508, EC 4.1.1.48). Catalysed by indole-3-glycerol phosphate synthase / phosphoribosylanthranilate isomerase: AFK66_008455.
5) Indoleglycerol phosphate => L-Tryptophan. L-Serine + Indoleglycerol phosphate <=> L-Tryptophan + D-Glyceraldehyde 3-phosphate + H2O (R02722, EC 4.2.1.20). Catalysed by tryptophan synthase alpha chain: AFK66_008445; tryptophan synthase beta chain: AFK66_008450.

## Reaction sequence 7
1) Glycerone phosphate <=> D-Glyceraldehyde 3-phosphate. D-Glyceraldehyde 3-phosphate <=> Glycerone phosphate (R01015, EC 5.3.1.1). Catalysed by triosephosphate isomerase (TIM): AFK66_019370.
2) D-Glyceraldehyde 3-phosphate <=> 3-Phospho-D-glyceroyl phosphate. D-Glyceraldehyde 3-phosphate + Orthophosphate + NAD+ <=> 3-Phospho-D-glyceroyl phosphate + NADH + H+ (R01061, EC 1.2.1.12). Catalysed by glyceraldehyde 3-phosphate dehydrogenase (phosphorylating): AFK66_011335, AFK66_015305.
3) 3-Phospho-D-glyceroyl phosphate <=> 3-Phospho-D-glycerate. ATP + 3-Phospho-D-glycerate <=> ADP + 3-Phospho-D-glyceroyl phosphate (R01512, EC 2.7.2.3). Catalysed by phosphoglycerate kinase: AFK66_003250.
4) 3-Phospho-D-glycerate <=> 2-Phospho-D-glycerate. 2-Phospho-D-glycerate <=> 3-Phospho-D-glycerate (R01518, EC 5.4.2.11, 5.4.2.12). Catalysed by 2,3-bisphosphoglycerate-dependent phosphoglycerate mutase: gpmA (AFK66_013430); 2,3-bisphosphoglycerate-independent phosphoglycerate mutase: AFK66_000470; 2,3-bisphosphoglycerate-dependent phosphoglycerate mutase: AFK66_016575.
5) 2-Phospho-D-glycerate <=> Phosphoenolpyruvate. 2-Phospho-D-glycerate <=> Phosphoenolpyruvate + H2O (R00658, EC 4.2.1.11). Catalysed by enolase 1/2/3: eno (AFK66_003755).
6) Phosphoenolpyruvate => Pyruvate. ATP + Pyruvate <=> ADP + Phosphoenolpyruvate (R00200, EC 2.7.1.40). Catalysed by pyruvate kinase: AFK66_007675, AFK66_010950.

## Reaction sequence 8
1) L-Glutamate => N-Acetyl-L-glutamate. Acetyl-CoA + L-Glutamate <=> CoA + N-Acetyl-L-glutamate (R00259, EC 2.3.1.1). Catalysed by amino-acid N-acetyltransferase: AFK66_003625.
2) N-Acetyl-L-glutamate => N-Acetyl-L-glutamate 5-phosphate. ATP + N-Acetyl-L-glutamate <=> ADP + N-Acetyl-L-glutamate 5-phosphate (R02649, EC 2.7.2.8). Catalysed by acetylglutamate kinase: AFK66_019015.
3) N-Acetyl-L-glutamate 5-phosphate => N-Acetyl-L-glutamate 5-semialdehyde. N-Acetyl-L-glutamate 5-semialdehyde + Orthophosphate + NADP+ <=> N-Acetyl-L-glutamate 5-phosphate + NADPH + H+ (R03443, EC 1.2.1.38). Catalysed by N-acetyl-gamma-glutamyl-phosphate reductase: AFK66_019020.
4) N-Acetyl-L-glutamate 5-semialdehyde => N-Acetylornithine. N-Acetylornithine + 2-Oxoglutarate <=> N-Acetyl-L-glutamate 5-semialdehyde + L-Glutamate (R02283, EC 2.6.1.11). Catalysed by acetylornithine/N-succinyldiaminopimelate aminotransferase: argD.
5) N-Acetylornithine => L-Ornithine. N-Acetylornithine + H2O <=> Acetate + L-Ornithine (R00669, EC 3.5.1.16). Catalysed by acetylornithine deacetylase: AFK66_019025.

## Reaction sequence 9
1) D-Fructose 6-phosphate + D-Glyceraldehyde 3-phosphate <=> D-Erythrose 4-phosphate + D-Xylulose 5-phosphate (R01067, EC 2.2.1.1). Catalysed by transketolase: AFK66_003235, AFK66_004890.
2) D-Erythrose 4-phosphate + D-Fructose 6-phosphate <=> Sedoheptulose 7-phosphate + D-Glyceraldehyde 3-phosphate. Sedoheptulose 7-phosphate + D-Glyceraldehyde 3-phosphate <=> D-Erythrose 4-phosphate + D-Fructose 6-phosphate (R08575, EC 2.2.1.2). Catalysed by transaldolase: AFK66_004895, AFK66_016510.
3) Sedoheptulose 7-phosphate + D-Glyceraldehyde 3-phosphate <=> D-Ribose 5-phosphate + D-Xylulose 5-phosphate (R01641, EC 2.2.1.1). Catalysed by transketolase: AFK66_003235, AFK66_004890.
4) D-Xylulose 5-phosphate <=> D-Ribulose 5-phosphate. D-Ribulose 5-phosphate <=> D-Xylulose 5-phosphate (R01529, EC 5.1.3.1). Catalysed by ribulose-phosphate 3-epimerase: AFK66_001470.
5) D-Ribulose 5-phosphate <=> D-Ribose 5-phosphate. D-Ribose 5-phosphate <=> D-Ribulose 5-phosphate (R01056, EC 5.3.1.6). Catalysed by ribose 5-phosphate isomerase A: AFK66_003280.

## Reaction sequence 10
1) 3-Phospho-D-glycerate <=> 3-Phosphonooxypyruvate. 3-Phospho-D-glycerate + NAD+ <=> 3-Phosphonooxypyruvate + NADH + H+ (R01513, EC 1.1.1.95). Catalysed by D-3-phosphoglycerate dehydrogenase / 2-oxoglutarate reductase: AFK66_003285.
2) 3-Phosphonooxypyruvate <=> O-Phospho-L-serine. O-Phospho-L-serine + 2-Oxoglutarate <=> 3-Phosphonooxypyruvate + L-Glutamate (R04173, EC 2.6.1.52). Catalysed by phosphoserine aminotransferase: AFK66_012710.
3) O-Phospho-L-serine => L-Serine. O-Phospho-L-serine + H2O <=> L-Serine + Orthophosphate (R00582, EC 3.1.3.3). Catalysed by phosphoserine phosphatase: serB (AFK66_016680).

## Reaction sequence 11
1) Chorismate <=> Prephenate (R01715, EC 5.4.99.5). Catalysed by chorismate mutase / prephenate dehydratase: pheA (AFK66_004260); chorismate mutase / prephenate dehydrogenase: tyrA (AFK66_004250).
2) Prephenate => Phenylpyruvate. Prephenate <=> Phenylpyruvate + H2O + CO2 (R01373, EC 4.2.1.51). Catalysed by chorismate mutase / prephenate dehydratase: pheA.
3) Phenylpyruvate => L-Phenylalanine. L-Phenylalanine + 2-Oxoglutarate <=> Phenylpyruvate + L-Glutamate (R00694, EC 2.6.1.1, 2.6.1.57, 2.6.1.9). Catalysed by aspartate aminotransferase: AFK66_012600; histidinol-phosphate aminotransferase: AFK66_006990; aromatic-amino-acid transaminase: AFK66_002155.

## Reaction sequence 12
1) Chorismate => Prephenate. Reaction R01715 (pheA, tyrA), as in step 1 of reaction sequence 11.
2) Prephenate => 3-(4-Hydroxyphenyl)pyruvate. Prephenate + NAD+ <=> 3-(4-Hydroxyphenyl)pyruvate + CO2 + NADH + H+ (R01728, EC 1.3.1.12). Catalysed by chorismate mutase / prephenate dehydrogenase: tyrA.
3) 3-(4-Hydroxyphenyl)pyruvate => L-Tyrosine. L-Tyrosine + 2-Oxoglutarate <=> 3-(4-Hydroxyphenyl)pyruvate + L-Glutamate (R00734, EC 2.6.1.1, 2.6.1.57, 2.6.1.9). Catalysed by aspartate aminotransferase: AFK66_012600; histidinol-phosphate aminotransferase: AFK66_006990; aromatic-amino-acid transaminase: AFK66_002155.

## Reaction sequence 13
1) Oxaloacetate + Acetyl-CoA => Citrate. Citrate + CoA <=> Acetyl-CoA + H2O + Oxaloacetate (R00351, EC 2.3.3.1). Catalysed by citrate synthase: gltA (AFK66_013595).
2) Citrate => Isocitrate. Citrate <=> cis-Aconitate + H2O (R01325, EC 4.2.1.3). Catalysed by aconitate hydratase 2 / 2-methylisocitrate dehydratase: AFK66_015930; aconitate hydratase A / 2-methylisocitrate dehydratase: AFK66_008520. Then: Isocitrate <=> cis-Aconitate + H2O (R01900, EC 4.2.1.3). Catalysed by aconitate hydratase 2 / 2-methylisocitrate dehydratase: AFK66_015930; aconitate hydratase A / 2-methylisocitrate dehydratase: AFK66_008520. Alternatively: Citrate <=> Isocitrate (R01324, EC 4.2.1.3). Catalysed by aconitate hydratase 2 / 2-methylisocitrate dehydratase: AFK66_015930; aconitate hydratase A / 2-methylisocitrate dehydratase: AFK66_008520.
3) Isocitrate => 2-Oxoglutarate. Isocitrate + NADP+ <=> Oxalosuccinate + NADPH + H+ (R01899, EC 1.1.1.42). Catalysed by isocitrate dehydrogenase: AFK66_011795. Then: Oxalosuccinate <=> 2-Oxoglutarate + CO2 (R00268, EC 1.1.1.42). Catalysed by isocitrate dehydrogenase: AFK66_011795. Alternatively: Isocitrate + NADP+ <=> 2-Oxoglutarate + CO2 + NADPH + H+ (R00267, EC 1.1.1.42). Catalysed by isocitrate dehydrogenase: AFK66_011795.

## Reaction sequence 14
1) L-Glutamate => L-Glutamyl 5-phosphate. ATP + L-Glutamate <=> ADP + L-Glutamyl 5-phosphate (R00239, EC 2.7.2.11). Catalysed by glutamate 5-kinase: AFK66_015425.
2) L-Glutamyl 5-phosphate => L-Glutamate 5-semialdehyde. L-Glutamate 5-semialdehyde + Orthophosphate + NADP+ <=> L-Glutamyl 5-phosphate + NADPH + H+ (R03313, EC 1.2.1.41). Catalysed by glutamate-5-semialdehyde dehydrogenase: AFK66_015420.
3) L-Glutamate 5-semialdehyde => (S)-1-Pyrroline-5-carboxylate. L-Glutamate 5-semialdehyde <=> (S)-1-Pyrroline-5-carboxylate + H2O (R03314). Non-enzymatic.
4) (S)-1-Pyrroline-5-carboxylate => L-Proline. L-Proline + NADP+ <=> (S)-1-Pyrroline-5-carboxylate + NADPH + H+ (R01251, EC 1.5.1.2). Catalysed by pyrroline-5-carboxylate reductase: AFK66_014935.

## Reaction sequence 15
1) Carbamoyl phosphate + L-Ornithine => L-Citrulline. Carbamoyl phosphate + L-Ornithine <=> Orthophosphate + L-Citrulline (R01398, EC 2.1.3.3). Catalysed by ornithine carbamoyltransferase: AFK66_017180, AFK66_017200.
2) L-Citrulline + L-Aspartate => N-(L-Arginino)succinate. ATP + L-Citrulline + L-Aspartate <=> AMP + Diphosphate + N-(L-Arginino)succinate (R01954, EC 6.3.4.5). Catalysed by argininosuccinate synthase: AFK66_019010.
3) N-(L-Arginino)succinate => L-Arginine + Fumarate. N-(L-Arginino)succinate <=> Fumarate + L-Arginine (R01086, EC 4.3.2.1). Catalysed by argininosuccinate lyase: AFK66_019005.

## Reaction sequence 16
1) L-Serine => O-Acetyl-L-serine. L-Serine + Acetyl-CoA <=> O-Acetyl-L-serine + CoA (R00586, EC 2.3.1.30). Catalysed by serine O-acetyltransferase: cysE (AFK66_000495).
2) O-Acetyl-L-serine + Hydrogen sulfide => L-Cysteine. O-Acetyl-L-serine + Hydrogen sulfide <=> L-Cysteine + Acetate (R00897, EC 2.5.1.47). Catalysed by cysteine synthase: AFK66_005090, AFK66_014600.

## Reaction sequence 17
1) L-Serine + L-Homocysteine => L-Cystathionine. L-Serine + L-Homocysteine <=> L-Cystathionine + H2O (R01290, EC 4.2.1.22). Catalysed by cystathionine beta-synthase: AFK66_014265.
2) L-Cystathionine => L-Cysteine. L-Cystathionine + H2O <=> L-Cysteine + Ammonia + 2-Oxobutanoate (R01001, EC 4.4.1.1). Catalysed by cystathionine gamma-lyase: AFK66_014260.

## Reaction sequence 18 (genes listed for only part of it)
1) L-Methionine => S-Adenosyl-L-methionine. Orthophosphate + Diphosphate + S-Adenosyl-L-methionine <=> ATP + L-Methionine + H2O (R00177, EC 2.5.1.6). Catalysed by S-adenosylmethionine synthetase: AFK66_003215.
2) S-Adenosyl-L-methionine => S-Adenosyl-L-homocysteine. Reaction R10404. No gene is listed for this step.
3) S-Adenosyl-L-homocysteine => S-Ribosyl-L-homocysteine. S-Adenosyl-L-homocysteine + H2O <=> S-Ribosyl-L-homocysteine + Adenine (R00194, EC 3.2.2.9). Catalysed by adenosylhomocysteine nucleosidase: AFK66_015765.
4) S-Ribosyl-L-homocysteine => L-Homocysteine. S-Ribosyl-L-homocysteine <=> (S)-4,5-Dihydroxypentane-2,3-dione + L-Homocysteine (R01291, EC 4.4.1.21). Catalysed by S-ribosylhomocysteine lyase: AFK66_004015.
5) L-Homocysteine => L-Cystathionine. Reaction R10305. No gene is listed for this step.
6) L-Cystathionine => L-Cysteine. Reaction R01001 (AFK66_014260), as in step 2 of reaction sequence 17.

## Reaction sequence 19 (genes listed for only part of it)
1) Pyruvate => (R)-2-Methylmalate. Reaction R07399. No gene is listed for this step.
2) (R)-2-Methylmalate => 2-Methylmaleate. (R)-2-Methylmalate <=> 2-Methylmaleate + H2O (R03896, EC 4.2.1.35). Catalysed by 3-isopropylmalate/(R)-2-methylmalate dehydratase large subunit: AFK66_016215; 3-isopropylmalate/(R)-2-methylmalate dehydratase small subunit: leuD (AFK66_016220).
3) 2-Methylmaleate => D-erythro-3-Methylmalate. 2-Methylmaleate + H2O <=> D-erythro-3-Methylmalate (R03898, EC 4.2.1.35). Catalysed by 3-isopropylmalate/(R)-2-methylmalate dehydratase large subunit: AFK66_016215; 3-isopropylmalate/(R)-2-methylmalate dehydratase small subunit: leuD.
4) D-erythro-3-Methylmalate => 2-Oxobutanoate. 2-Oxobutanoate + CO2 + NADH + H+ <=> D-erythro-3-Methylmalate + NAD+ (R00994, EC 1.1.1.85). Catalysed by 3-isopropylmalate dehydrogenase: AFK66_016210.

## Reaction sequence 20 (genes listed for only part of it)
1) D-Ribulose 5-phosphate + Formaldehyde <=> D-arabino-Hex-3-ulose 6-phosphate. Reaction R05338. No gene is listed for this step.
2) D-arabino-Hex-3-ulose 6-phosphate <=> D-Fructose 6-phosphate. Reaction R05339. No gene is listed for this step.
3) D-Fructose 6-phosphate <=> D-Fructose 1,6-bisphosphate. ATP + D-Fructose 6-phosphate <=> ADP + D-Fructose 1,6-bisphosphate (R00756, EC 2.7.1.11). Catalysed by 6-phosphofructokinase 1: AFK66_000525; 6-phosphofructokinase 2: AFK66_011165.
4) D-Fructose 1,6-bisphosphate <=> D-Glyceraldehyde 3-phosphate. D-Fructose 1,6-bisphosphate <=> Glycerone phosphate + D-Glyceraldehyde 3-phosphate (R01068, EC 4.1.2.13). Catalysed by fructose-bisphosphate aldolase, class II: AFK66_003255; fructose-bisphosphate aldolase, class I: AFK66_006695.

## Further reactions
  N-Acetyl-L-citrulline => L-Citrulline. N-Acetyl-L-citrulline + H2O <=> Acetate + L-Citrulline (R09107, EC 3.5.1.16). Catalysed by acetylornithine deacetylase: AFK66_019025.
  L-Threonine => 2-Oxobutanoate. L-Threonine <=> 2-Oxobutanoate + Ammonia (R00996, EC 4.3.1.19). Catalysed by threonine dehydratase: AFK66_018895.
  O-Phospho-L-homoserine => L-Threonine. O-Phospho-L-homoserine + H2O <=> L-Threonine + Orthophosphate (R01466, EC 4.2.3.1). Catalysed by threonine synthase: AFK66_016525.
  Prephenate => L-Arogenate. Oxaloacetate + L-Arogenate <=> L-Aspartate + Prephenate (R01731, EC 2.6.1.57). Catalysed by aromatic-amino-acid transaminase: AFK66_002155.
  L-Arogenate => L-Phenylalanine. L-Arogenate <=> L-Phenylalanine + H2O + CO2 (R00691, EC 4.2.1.51). Catalysed by chorismate mutase / prephenate dehydratase: pheA.
  D-Ribose 5-phosphate => 5-Phospho-alpha-D-ribose 1-diphosphate. ATP + D-Ribose 5-phosphate <=> AMP + 5-Phospho-alpha-D-ribose 1-diphosphate (R01049, EC 2.7.6.1). Catalysed by ribose-phosphate pyrophosphokinase: AFK66_001585, AFK66_008140.
  3-Methyl-2-oxobutanoic acid => alpha-Isopropylmalate. alpha-Isopropylmalate + CoA <=> Acetyl-CoA + 3-Methyl-2-oxobutanoic acid + H2O (R01213, EC 2.3.3.13). Catalysed by 2-isopropylmalate synthase: AFK66_016205.
  alpha-Isopropylmalate => (2R,3S)-3-Isopropylmalate. (2R,3S)-3-Isopropylmalate <=> alpha-Isopropylmalate (R10170, EC 4.2.1.33). Catalysed by 3-isopropylmalate/(R)-2-methylmalate dehydratase large subunit: AFK66_016215; 3-isopropylmalate/(R)-2-methylmalate dehydratase small subunit: leuD.
  (2R,3S)-3-Isopropylmalate => 4-Methyl-2-oxopentanoate. (2R,3S)-3-Isopropylmalate + NAD+ <=> 4-Methyl-2-oxopentanoate + CO2 + NADH + H+ (R10052, EC 1.1.1.85). Catalysed by 3-isopropylmalate dehydrogenase: AFK66_016210.
  L-Aspartate <=> Oxaloacetate. L-Aspartate + 2-Oxoglutarate <=> Oxaloacetate + L-Glutamate (R00355, EC 2.6.1.1). Catalysed by aspartate aminotransferase: AFK66_012600.
  L-Aspartate => L-Asparagine. ATP + L-Aspartate + L-Glutamine + H2O <=> AMP + Diphosphate + L-Asparagine + L-Glutamate (R00578, EC 6.3.5.4). Catalysed by asparagine synthase (glutamine-hydrolysing): asnB (AFK66_013775).
  L-Glutamate => L-Glutamine. ATP + L-Glutamate + Ammonia <=> ADP + Orthophosphate + L-Glutamine (R00253, EC 6.3.1.2). Catalysed by glutamine synthetase: glnA (AFK66_000160).
  L-Glutamine => L-Glutamate. 2 L-Glutamate + NADP+ <=> L-Glutamine + 2-Oxoglutarate + NADPH + H+ (R00114, EC 1.4.1.13). Catalysed by glutamate synthase (NADPH) large chain: gltB (AFK66_018010); glutamate synthase (NADPH) small chain: AFK66_018005.
  L-Threonine <=> Glycine. L-Threonine <=> Glycine + Acetaldehyde (R00751, EC 4.1.2.48). Catalysed by threonine aldolase: AFK66_012850.
  Glycine <=> L-Serine. 5,10-Methylenetetrahydrofolate + Glycine + H2O <=> Tetrahydrofolate + L-Serine (R00945, EC 2.1.2.1). Catalysed by glycine hydroxymethyltransferase: AFK66_004515.
  L-Serine => Pyruvate. L-Serine <=> Pyruvate + Ammonia (R00220, EC 4.3.1.17, 4.3.1.19). Catalysed by L-serine dehydratase: AFK66_003690, AFK66_007880; threonine dehydratase: AFK66_018895.
  2-Oxoglutarate <=> L-Glutamate. L-Alanine + 2-Oxoglutarate <=> Pyruvate + L-Glutamate (R00258, EC 2.6.1.2). Catalysed by alanine-synthesizing transaminase: AFK66_006045.
  (S)-1-Pyrroline-5-carboxylate => L-Proline. L-Proline + NAD+ <=> (S)-1-Pyrroline-5-carboxylate + NADH + H+ (R01248, EC 1.5.1.2). Catalysed by pyrroline-5-carboxylate reductase: AFK66_014935.
  O-Phospho-L-serine => L-Cysteine. O-Phospho-L-serine + Hydrogen sulfide <=> L-Cysteine + Orthophosphate (R07274, EC 2.5.1.47). Catalysed by cysteine synthase: AFK66_005090, AFK66_014600.
  O-Acetyl-L-serine => S-Sulfo-L-cysteine. O-Acetyl-L-serine + Thiosulfate <=> S-Sulfo-L-cysteine + Acetate (R03132, EC 2.5.1.144). Catalysed by S-sulfo-L-cysteine synthase (O-acetyl-L-serine-dependent): cysM (AFK66_005070).
  L-Histidinol => L-Histidine. L-Histidinol + 2 NAD+ + H2O <=> L-Histidine + 2 NADH + 2 H+ (R01158, EC 1.1.1.23). Catalysed by histidinol dehydrogenase: hisD.
  L-Leucine <=> 4-Methyl-2-oxopentanoate. L-Leucine + 2-Oxoglutarate <=> 4-Methyl-2-oxopentanoate + L-Glutamate (R01090, EC 2.6.1.42). Catalysed by branched-chain amino acid aminotransferase: AFK66_018905.

Name of this pathway: Biosynthesis of amino acids - Cronobacter malonaticus LMG 23826
KEGG pathway cmj01230
Class: Pathway map

## Modules complete in this genome
  Valine/isoleucine biosynthesis, pyruvate => valine / 2-oxobutanoate => isoleucine (M00019)
  Serine biosynthesis, glycerate-3P => serine (M00020)
  Cysteine biosynthesis, serine => cysteine (M00021)
  Shikimate pathway, phosphoenolpyruvate + erythrose-4P => chorismate (M00022)
  Tryptophan biosynthesis, chorismate => tryptophan (M00023)
  Phenylalanine biosynthesis, chorismate => phenylpyruvate => phenylalanine (M00024)
  Tyrosine biosynthesis, chorismate => HPP => tyrosine (M00025)
  Histidine biosynthesis, PRPP => histidine (M00026)
  Ornithine biosynthesis, glutamate => ornithine (M00028)
  Cysteine biosynthesis, homocysteine + serine => cysteine (M00338)
  Citrate cycle, first carbon oxidation, oxaloacetate => 2-oxoglutarate (M00010)
  Glycolysis, core module involving three-carbon compounds (M00002)
  PRPP biosynthesis, ribose-5P => PRPP (M00005)
  Pentose phosphate pathway, non-oxidative phase, fructose-6P => ribose-5P (M00007)
  Proline biosynthesis, glutamate => proline (M00015)
  Lysine biosynthesis, succinyl-DAP pathway, aspartate => lysine (M00016)
  Methionine biosynthesis, aspartate => homoserine => methionine (M00017)
  Threonine biosynthesis, aspartate => homoserine => threonine (M00018)
  Isoleucine biosynthesis, threonine => 2-oxobutanoate => isoleucine (M00570)
  Leucine biosynthesis, 2-oxoisovalerate => 2-oxoisocaproate (M00432)
  Arginine biosynthesis, ornithine => arginine (M00844)
